One subsystem of AGORA2 Fusobacterium necrophorum subsp funduliforme 1 1 36S, a genome-scale metabolic model of Fusobacterium necrophorum subsp funduliforme 1 1 36S, version 2.01: 14 reactions and 10 genes.

reaction | equation | compartment | EC | gene rule | PMID
1-deoxy-D-xylulose 5-phosphate synthase | Glyceraldehyde 3-phosphate + H+ + Pyruvate => CO2 + 1-deoxy-D-xylulose 5-phosphate | cytosol | 4.1.3.37 | Fusobacterium_necrophorum_subsp_funduliforme_1_1_36S__.RAST.CDS.1629 or Fusobacterium_necrophorum_subsp_funduliforme_1_1_36S__.RAST.CDS.70 | -
1-deoxy-D-xylulose reductoisomerase, reversible | 1-deoxy-D-xylulose 5-phosphate + H+ + NADPH <=> 2-C-methyl-D-erythritol 4-phosphate + NADP+ | cytosol | 1.1.1.267 | Fusobacterium_necrophorum_subsp_funduliforme_1_1_36S__.RAST.CDS.173 | -
2-C-methyl-D-erythritol 4-phosphate cytidylyltransferase | 2-C-methyl-D-erythritol 4-phosphate + CTP + H+ => 4-(cytidine 5-diphospho)-2-C-methyl-D-erythritol + Diphosphate | cytosol | 2.7.7.60 | Fusobacterium_necrophorum_subsp_funduliforme_1_1_36S__.RAST.CDS.375 | -
4-(cytidine 5-diphospho)-2-C-methyl-D-erythritol kinase | 4-(cytidine 5-diphospho)-2-C-methyl-D-erythritol + ATP => 2-phospho-4-(cytidine 5-diphospho)-2-C-methyl-D-erythritol + ADP + H+ | cytosol | 2.7.1.148 | Fusobacterium_necrophorum_subsp_funduliforme_1_1_36S__.RAST.CDS.295 | -
2-C-methyl-D-erythritol 2,4-cyclodiphosphate synthase | 2-phospho-4-(cytidine 5-diphospho)-2-C-methyl-D-erythritol => 2-C-methyl-D-erythritol 2,4-cyclodiphosphate + CMP | cytosol | 4.6.1.12 | Fusobacterium_necrophorum_subsp_funduliforme_1_1_36S__.RAST.CDS.91 | -
2C-methyl-D-erythritol 2,4 cyclodiphosphate dehydratase | 2-C-methyl-D-erythritol 2,4-cyclodiphosphate + NADH => 1-hydroxy-2-methyl-2-(E)-butenyl 4-diphosphate + H2O + NAD+ | cytosol | 1.17.7.1 | Fusobacterium_necrophorum_subsp_funduliforme_1_1_36S__.RAST.CDS.689 | -
1-hydroxy-2-methyl-2-(E)-butenyl 4-diphosphate reductase (dmpp) | 1-hydroxy-2-methyl-2-(E)-butenyl 4-diphosphate + H+ + NADH => Dimethylallyl diphosphate + H2O + NAD+ | cytosol | 1.17.1.2 | Fusobacterium_necrophorum_subsp_funduliforme_1_1_36S__.RAST.CDS.251 or Fusobacterium_necrophorum_subsp_funduliforme_1_1_36S__.RAST.CDS.250 | -
4-hydroxy-3-methylbut-2-enyl diphosphate reductase (NADP), reversible | 1-hydroxy-2-methyl-2-(E)-butenyl 4-diphosphate + H+ + NADPH <=> Dimethylallyl diphosphate + H2O + NADP+ | cytosol | 1.17.1.2 | Fusobacterium_necrophorum_subsp_funduliforme_1_1_36S__.RAST.CDS.250 or Fusobacterium_necrophorum_subsp_funduliforme_1_1_36S__.RAST.CDS.251 | -
1-hydroxy-2-methyl-2-(E)-butenyl 4-diphosphate reductase (ipdp) | 1-hydroxy-2-methyl-2-(E)-butenyl 4-diphosphate + H+ + NADH => H2O + Isopentenyl diphosphate + NAD+ | cytosol | 1.17.1.2 | Fusobacterium_necrophorum_subsp_funduliforme_1_1_36S__.RAST.CDS.251 or Fusobacterium_necrophorum_subsp_funduliforme_1_1_36S__.RAST.CDS.250 | -
geranylgeranyltranstransferase | 2-trans,6-trans,10-trans-geranylgeranyl diphosphate(3-) + Isopentenyl diphosphate => all-trans-Pentaprenyl diphosphate + Diphosphate | cytosol | 2.5.1.81 | Fusobacterium_necrophorum_subsp_funduliforme_1_1_36S__.RAST.CDS.483 | -
trans-pentaprenyltranstransferase | Isopentenyl diphosphate + all-trans-Pentaprenyl diphosphate => all-trans-Hexaprenyl diphosphate + Diphosphate | cytosol | 2.5.1.90 | Fusobacterium_necrophorum_subsp_funduliforme_1_1_36S__.RAST.CDS.483 | -
trans-hexaprenyltranstransferase | all-trans-Hexaprenyl diphosphate + Isopentenyl diphosphate => all-trans-Heptaprenyl diphosphate + Diphosphate | cytosol | 2.5.1.30 | Fusobacterium_necrophorum_subsp_funduliforme_1_1_36S__.RAST.CDS.483 and unknown gene | -
all-trans-Heptaprenyltransferase | all-trans-Heptaprenyl diphosphate + Isopentenyl diphosphate => all-trans-Octaprenyl diphosphate + Diphosphate | cytosol | 2.5.1.90 | - | -
isopentenyl-diphosphateNAD(P)+ oxidoreductase | 1-hydroxy-2-methyl-2-(E)-butenyl 4-diphosphate + H+ + NADPH => H2O + Isopentenyl diphosphate + NADP+ | cytosol | 1.17.1.2 | Fusobacterium_necrophorum_subsp_funduliforme_1_1_36S__.RAST.CDS.251 or Fusobacterium_necrophorum_subsp_funduliforme_1_1_36S__.RAST.CDS.250 | -

Subsystem: Terpenoid backbone biosynthesis